# Valine, leucine and isoleucine biosynthesis - Methanosarcina barkeri Wiesmoor
KEGG pathway mbw00290
Organism: Methanosarcina barkeri Wiesmoor (Prokaryotes > Archaea > Methanobacteriota > Methanosarcina)
Derived from the reference map by orthology, which does not show that the pathway is active here.
Class: Metabolism > Amino acid metabolism

Valine/isoleucine biosynthesis, pyruvate => valine / 2-oxobutanoate => isoleucine (module M00019, complete in this genome):
Step 1: Pyruvate => (S)-2-Acetolactate. (S)-2-Acetolactate + CO2 <=> 2 Pyruvate (R00226, EC 2.2.1.6). Catalysed by acetolactate synthase I/II/III large subunit: MSBRW_0563, MSBRW_0573, MSBRW_0777, MSBRW_2187; acetolactate synthase I/III small subunit: MSBRW_0776.
Step 2: (S)-2-Acetolactate <=> 3-Hydroxy-3-methyl-2-oxobutanoic acid (R05071, EC 1.1.1.86). Catalysed by ketol-acid reductoisomerase: MSBRW_0775.
Step 3: 3-Hydroxy-3-methyl-2-oxobutanoic acid <=> (R)-2,3-Dihydroxy-3-methylbutanoate. (R)-2,3-Dihydroxy-3-methylbutanoate + NADP+ <=> 3-Hydroxy-3-methyl-2-oxobutanoic acid + NADPH + H+ (R04440, EC 1.1.1.86). Catalysed by ketol-acid reductoisomerase: MSBRW_0775.
  Alternative to steps 2-3: (S)-2-Acetolactate => (R)-2,3-Dihydroxy-3-methylbutanoate. (R)-2,3-Dihydroxy-3-methylbutanoate + NADP+ <=> (S)-2-Acetolactate + NADPH + H+ (R04439, EC 1.1.1.86). Catalysed by ketol-acid reductoisomerase: MSBRW_0775.
Step 4: (R)-2,3-Dihydroxy-3-methylbutanoate => 3-Methyl-2-oxobutanoic acid. (R)-2,3-Dihydroxy-3-methylbutanoate <=> 3-Methyl-2-oxobutanoic acid + H2O (R04441, EC 4.2.1.9). Catalysed by dihydroxy-acid dehydratase: MSBRW_2670.
Step 5: 3-Methyl-2-oxobutanoic acid => L-Valine. L-Valine + 2-Oxoglutarate <=> 3-Methyl-2-oxobutanoic acid + L-Glutamate (R01214, EC 2.6.1.42). Catalysed by branched-chain amino acid aminotransferase: MSBRW_0427.
Step 6: New starting compound: 2-Oxobutanoate => (S)-2-Aceto-2-hydroxybutanoate. Pyruvate + 2-Oxobutanoate <=> (S)-2-Aceto-2-hydroxybutanoate + CO2 (R08648, EC 2.2.1.6). Catalysed by acetolactate synthase I/II/III large subunit: MSBRW_0563, MSBRW_0573, MSBRW_0777, MSBRW_2187; acetolactate synthase I/III small subunit: MSBRW_0776.
Step 7: (S)-2-Aceto-2-hydroxybutanoate <=> (R)-3-Hydroxy-3-methyl-2-oxopentanoate (R05069, EC 1.1.1.86). Catalysed by ketol-acid reductoisomerase: MSBRW_0775.
Step 8: (R)-3-Hydroxy-3-methyl-2-oxopentanoate <=> (R)-2,3-Dihydroxy-3-methylpentanoate. (R)-2,3-Dihydroxy-3-methylpentanoate + NADP+ <=> (R)-3-Hydroxy-3-methyl-2-oxopentanoate + NADPH + H+ (R05068, EC 1.1.1.86). Catalysed by ketol-acid reductoisomerase: MSBRW_0775.
Step 9: (R)-2,3-Dihydroxy-3-methylpentanoate => (S)-3-Methyl-2-oxopentanoic acid. (R)-2,3-Dihydroxy-3-methylpentanoate <=> (S)-3-Methyl-2-oxopentanoic acid + H2O (R05070, EC 4.2.1.9). Catalysed by dihydroxy-acid dehydratase: MSBRW_2670.
Step 10: (S)-3-Methyl-2-oxopentanoic acid => L-Isoleucine. L-Isoleucine + 2-Oxoglutarate <=> (S)-3-Methyl-2-oxopentanoic acid + L-Glutamate (R02199, EC 2.6.1.42). Catalysed by branched-chain amino acid aminotransferase: MSBRW_0427.

Isoleucine biosynthesis, pyruvate => 2-oxobutanoate (module M00535, complete in this genome):
Step 1: Pyruvate => (R)-2-Methylmalate. Acetyl-CoA + Pyruvate + H2O <=> (R)-2-Methylmalate + CoA (R07399, EC 2.3.3.21). Catalysed by (R)-citramalate synthase: MSBRW_0778.
Step 2: (R)-2-Methylmalate => 2-Methylmaleate. (R)-2-Methylmalate <=> 2-Methylmaleate + H2O (R03896, EC 4.2.1.35). Catalysed by 3-isopropylmalate/(R)-2-methylmalate dehydratase large subunit: MSBRW_2574; 3-isopropylmalate/(R)-2-methylmalate dehydratase small subunit: MSBRW_3387.
Step 3: 2-Methylmaleate => D-erythro-3-Methylmalate. 2-Methylmaleate + H2O <=> D-erythro-3-Methylmalate (R03898, EC 4.2.1.35). Catalysed by 3-isopropylmalate/(R)-2-methylmalate dehydratase large subunit: MSBRW_2574; 3-isopropylmalate/(R)-2-methylmalate dehydratase small subunit: MSBRW_3387.
Step 4: D-erythro-3-Methylmalate => 2-Oxobutanoate. 2-Oxobutanoate + CO2 + NADH + H+ <=> D-erythro-3-Methylmalate + NAD+ (R00994, EC 1.1.1.85). Catalysed by 3-isopropylmalate dehydrogenase: MSBRW_3386.

Leucine biosynthesis, 2-oxoisovalerate => 2-oxoisocaproate (module M00432, complete in this genome):
Step 1: 3-Methyl-2-oxobutanoic acid + Acetyl-CoA => alpha-Isopropylmalate. alpha-Isopropylmalate + CoA <=> Acetyl-CoA + 3-Methyl-2-oxobutanoic acid + H2O (R01213, EC 2.3.3.13). Catalysed by 2-isopropylmalate synthase: MSBRW_0056.
Step 2: alpha-Isopropylmalate <=> (2R,3S)-3-Isopropylmalate. alpha-Isopropylmalate <=> 2-Isopropylmaleate + H2O (R03968, EC 4.2.1.33). Catalysed by 3-isopropylmalate/(R)-2-methylmalate dehydratase large subunit: MSBRW_2574; 3-isopropylmalate/(R)-2-methylmalate dehydratase small subunit: MSBRW_3387. Then: (2R,3S)-3-Isopropylmalate <=> 2-Isopropylmaleate + H2O (R04001, EC 4.2.1.33). Catalysed by 3-isopropylmalate/(R)-2-methylmalate dehydratase large subunit: MSBRW_2574; 3-isopropylmalate/(R)-2-methylmalate dehydratase small subunit: MSBRW_3387.
Step 3: (2R,3S)-3-Isopropylmalate => 4-Methyl-2-oxopentanoate. (2R,3S)-3-Isopropylmalate + NAD+ <=> (2S)-2-Isopropyl-3-oxosuccinate + NADH + H+ (R04426, EC 1.1.1.85). Catalysed by 3-isopropylmalate dehydrogenase: MSBRW_3386. Then: 4-Methyl-2-oxopentanoate + CO2 <=> (2S)-2-Isopropyl-3-oxosuccinate (R01652). Non-enzymatic.

Further reactions:
  L-Leucine <=> 4-Methyl-2-oxopentanoate. L-Leucine + 2-Oxoglutarate <=> 4-Methyl-2-oxopentanoate + L-Glutamate (R01090, EC 2.6.1.42). Catalysed by branched-chain amino acid aminotransferase: MSBRW_0427.

Modules complete in this genome:
  Valine/isoleucine biosynthesis, pyruvate => valine / 2-oxobutanoate => isoleucine (M00019)
  Isoleucine biosynthesis, pyruvate => 2-oxobutanoate (M00535)
  Leucine biosynthesis, 2-oxoisovalerate => 2-oxoisocaproate (M00432)
